# De Novo Triacylglycerol Biosynthesis TG(14:1(9Z)/22:1(13Z)/22:4(7Z,10Z,13Z,16Z)) (SMP0064710, PW065720)

Organism: Mus musculus
Category: Metabolic

## Summary
A triglyceride (TG, triacylglycerol, TAG, or triacylglyceride) is an ester derived from glycerol and three fatty acids. Triglycerides are the main constituents of body fat in humans and other animals, as well as vegetable fat. They are also present in the blood to enable the bidirectional transference of adipose fat and blood glucose from the liver, and are a major component of human skin oils (Wikipedia). De novo biosynthesis of triglycerides is also known as the phosphatidic acid pathway, and it is mainly associated with the liver and adipose tissue. All membrane-localized enzymes are coloured dark green in the image. First, dihydroxyacetone phosphate (or glycerone phosphate) from glycolysis is used by the cytosolic enzyme glycerol-3-phosphate dehydrogenase [NAD(+)] to synthesize sn-glycerol 3-phosphate. Second, the mitochondrial outer membrane enzyme glycerol-3-phosphate acyltransferase esterifies an acyl-group to the sn-1 position of sn-glycerol 3-phosphate to form 1-acyl-sn-glycerol 3-phosphate (lysophosphatidic acid or LPA). The next three steps are localized to the endoplasmic reticulum membrane. The enzyme 1-acyl-sn-glycerol-3-phosphate acyltransferase converts LPA into phosphatidic acid (1,2-diacyl-sn-glycerol 3-phosphate) by esterifying an acyl-group to the sn-2 position of the glycerol backbone. Next, magnesium-dependent phosphatidate phosphatase catalyzes the conversion of phosphatidic acid into diacylglycerol. Last, the enzyme diacylglycerol O-acyltransferase synthesizes triacylglycerol from diacylglycerol and a fatty acyl-CoA.

## Proteins
Diacylglycerol O-acyltransferase 1 (Dgat1, Q9Z2A7); Glycerol-3-phosphate acyltransferase 1, mitochondrial (Gpam, Q61586); Phosphatidate phosphatase LPIN1 (Lpin1, Q91ZP3); 1-acyl-sn-glycerol-3-phosphate acyltransferase beta (Agpat2, Q8K3K7); Glycerol-3-phosphate dehydrogenase [NAD(+)], cytoplasmic (Gpd1, P13707)

## Metabolites
Adrenoyl-CoA; Coenzyme A; DG(14:1(9Z)/22:1(13Z)/0:0); Dihydroxyacetone phosphate; Erucoyl-CoA; Glycerol 3-phosphate; Hydrogen Ion; LPA(14:1(9Z)/0:0); Myristoleoyl-CoA; NAD; NADH; PA(14:1(9Z)/22:1(13Z)); Phosphate; TG(14:1(9Z)/22:1(13Z)/22:4(7Z,10Z,13Z,16Z)); Water

## Reactions
1. NADH + Dihydroxyacetone phosphate + Hydrogen Ion => NAD + Glycerol 3-phosphate; catalysed by Glycerol-3-phosphate dehydrogenase [NAD(+)], cytoplasmic (Gpd1)
2. Myristoleoyl-CoA + Glycerol 3-phosphate => Coenzyme A + LPA(14:1(9Z)/0:0); catalysed by Glycerol-3-phosphate acyltransferase 1, mitochondrial (Gpam)
3. Transport: LPA(14:1(9Z)/0:0) [Mitochondrial Outer Membrane] => LPA(14:1(9Z)/0:0) [Endoplasmic Reticulum Membrane]
4. LPA(14:1(9Z)/0:0) + Erucoyl-CoA => Coenzyme A + PA(14:1(9Z)/22:1(13Z)); catalysed by 1-acyl-sn-glycerol-3-phosphate acyltransferase beta (Agpat2)
5. Water + PA(14:1(9Z)/22:1(13Z)) => DG(14:1(9Z)/22:1(13Z)/0:0) + Phosphate; catalysed by Phosphatidate phosphatase LPIN1 (Lpin1)
6. DG(14:1(9Z)/22:1(13Z)/0:0) + Adrenoyl-CoA => Coenzyme A + TG(14:1(9Z)/22:1(13Z)/22:4(7Z,10Z,13Z,16Z)); catalysed by Diacylglycerol O-acyltransferase 1 (Dgat1)

## Linked pathways
Glycolysis via Dihydroxyacetone phosphate